One subsystem of KBase model GCF_000024285.1, a genome-scale metabolic model of Alicyclobacillus acidocaldarius subsp. acidocaldarius DSM 446: 8 reactions and 8 genes.
The model file names no subsystems; reactions are grouped by the subsystem or pathway that their identifiers have in BiGG, VMH, KEGG or MetaCyc, so a group may be only a fragment of its pathway.

1. ATP:D-tagatose-6-phosphate 1-phosphotransferase, EC 2.7.1.11, 2.7.1.144, 2.7.1.56
   ATP + D-Tagatose 6-phosphate ⇌ ADP + H+ + D-Tagatose 1,6-biphosphate  (cytosol)
   Genes: AACI_RS04450 or AACI_RS10540

2. UDPglucose 4-epimerase, EC 5.1.3.2
   UDP-glucose ⇌ UDP-galactose  (cytosol)
   Genes: AACI_RS03930 and AACI_RS07690

3. UTP:alpha-D-galactose-1-phosphate uridylyltransferase, EC 2.7.7.10
   UTP + D-Galactose 1-phosphate ⇌ PPi + UDP-galactose  (cytosol)
   Genes: AACI_RS11490

4. a-galactosidase (stachyose), EC 3.2.1.22
   H2O + Stachyose → Galactose + Melitose  (cytosol)
   Genes: AACI_RS03935 and AACI_RS03990

5. melibiose galactohydrolase, EC 3.2.1.22
   H2O + Melibiose ⇌ D-Glucose + Galactose  (cytosol)
   Genes: AACI_RS03935 and AACI_RS03990

6. ATP:D-galactose 1-phosphotransferase, EC 2.7.1.6
   ATP + Galactose ⇌ ADP + H+ + D-Galactose 1-phosphate  (cytosol)
   Genes: AACI_RS11495

7. Raffinose galactohydrolase, EC 3.2.1.22
   H2O + Melitose → Sucrose + Galactose  (cytosol)
   Genes: AACI_RS03990 and AACI_RS03935

8. rxn03838, EC 3.2.1.22
   H2O + Manninotriose → Galactose + Melibiose  (cytosol)
   Genes: AACI_RS03990 and AACI_RS03935

Subsystem: Galactose metabolism